Chlorocyclohexane and chlorobenzene degradation in Geobacillus sp. (strain Y412MC10)
Subsystem of Path2Models BMID000000141265, a genome-scale metabolic model of Geobacillus sp. (strain Y412MC10). It holds 1 reaction and 1 gene.
The model assigns no subsystems; reactions are grouped by the KEGG pathway of their KEGG reaction, so a group may be only a fragment of its pathway. Arrows are two-way because the pipeline did not curate directions.

- H(+) + glycolate + Cl(-) <=> chloroacetate + H2O in the intracellular. Chloroacetic acid halidohydrolase (EC 3.8.1.10, 3.8.1.2, 3.8.1.3, 3.8.1.9), encoded by GYMC10_3739. KEGG R05287.